L-lysine degradation V in an organism or community that the file does not name
Subsystem of bsubtilis (hollowjellyfish0405/GEM-Analysis-gapseq-AlphaGEM-Zebrafish), a genome-scale metabolic model of an organism or community that the file does not name. It holds 7 reactions and 8 genes.

1. glycine:oxygen oxidoreductase (deaminating) (rxn00269_c0), EC 1.4.3.3, 1.4.3.19
   H2O + O2 + Glycine => H2O2 + Glyoxalate + NH3  (cytosol)
   Genes: sp_O31616_O31616

2. lysine racemase (rxn00320_c0), EC 5.1.1.10, 5.1.1.5
   L-Lysine <=> D-Lysine  (cytosol)
   Genes: sp_P32960_P32960

3. L-2-Aminoadipate-6-semialdehyde:NAD(P)+ 6-oxidoreductase (rxn02224_c0), EC 1.2.1.31
   PPi + alpha-Aminoadipoyl-C6-AMP => ATP + L-2-Aminoadipate  (cytosol)
   Genes: sp_P27206_P27206 or sp_P94459_P94459 or sp_Q04747_Q04747

4. L-2-Aminoadipate:2-oxoglutarate aminotransferase (rxn01423_c0), EC 2.6.1.39
   2-Oxoglutarate + L-2-Aminoadipate <=> L-Glutamate + 2-Oxoadipate  (cytosol)
   Genes: sp_P16524_P16524 or sp_P53001_P53001 or sp_Q795M6_Q795M6

5. L-2-Aminoadipate-6-semialdehyde:NAD+ 6-oxidoreductase (rxn02226_c0), EC 1.2.1.31
   H2O + NAD + 2-Aminoadipate 6-semialdehyde <=> 2 H+ + NADH + L-2-Aminoadipate  (cytosol)
   Genes: sp_P27206_P27206 or sp_P94459_P94459 or sp_Q04747_Q04747

6. L-2-Aminoadipate-6-semialdehyde:NADP+ 6-oxidoreductase (rxn02227_c0), EC 1.2.1.31
   H2O + NADP + 2-Aminoadipate 6-semialdehyde <=> 2 H+ + NADPH + L-2-Aminoadipate  (cytosol)
   Genes: sp_P27206_P27206 or sp_P94459_P94459 or sp_Q04747_Q04747

7. D-alanine:oxygen oxidoreductase (deaminating) (rxn04092_c0), EC 1.4.3.3, 1.4.3.19
   H2O + O2 + D-Alanine => Pyruvate + H2O2 + NH3  (cytosol)
   Genes: sp_O31616_O31616

Genes: sp_O31616_O31616, sp_P32960_P32960, sp_P16524_P16524, sp_P53001_P53001, sp_Q795M6_Q795M6, sp_P27206_P27206, sp_P94459_P94459, sp_Q04747_Q04747